# De Novo Triacylglycerol Biosynthesis TG(15:0/18:3(6Z,9Z,12Z)/24:1(15Z)) (SMP0064931, PW065941)

Organism: Mus musculus
Category: Metabolic

## Reactions
1. NADH + Dihydroxyacetone phosphate + Hydrogen Ion => NAD + Glycerol 3-phosphate; catalyst: Glycerol-3-phosphate dehydrogenase [NAD(+)], cytoplasmic (Gpd1)
2. Pentadecanoyl-CoA + Glycerol 3-phosphate => Coenzyme A + LPA(15:0/0:0); catalyst: Glycerol-3-phosphate acyltransferase 1, mitochondrial (Gpam)
3. Transport: LPA(15:0/0:0) [Mitochondrial Outer Membrane] => LPA(15:0/0:0) [Endoplasmic Reticulum Membrane]
4. LPA(15:0/0:0) + gamma-Linolenoyl-CoA => Coenzyme A + PA(15:0/18:3(6Z,9Z,12Z)); catalyst: 1-acyl-sn-glycerol-3-phosphate acyltransferase beta (Agpat2)
5. PA(15:0/18:3(6Z,9Z,12Z)) + Water => DG(15:0/18:3(6Z,9Z,12Z)/0:0) + Phosphate; catalyst: Phosphatidate phosphatase LPIN1 (Lpin1)
6. Nervonoyl-CoA + DG(15:0/18:3(6Z,9Z,12Z)/0:0) => Coenzyme A + TG(15:0/18:3(6Z,9Z,12Z)/24:1(15Z)); catalyst: Diacylglycerol O-acyltransferase 1 (Dgat1)

## Linked pathways
Glycolysis via Dihydroxyacetone phosphate

## Proteins
Diacylglycerol O-acyltransferase 1 (Dgat1, Q9Z2A7); Glycerol-3-phosphate acyltransferase 1, mitochondrial (Gpam, Q61586); Phosphatidate phosphatase LPIN1 (Lpin1, Q91ZP3); 1-acyl-sn-glycerol-3-phosphate acyltransferase beta (Agpat2, Q8K3K7); Glycerol-3-phosphate dehydrogenase [NAD(+)], cytoplasmic (Gpd1, P13707)

## Metabolites
Coenzyme A; DG(15:0/18:3(6Z,9Z,12Z)/0:0); Dihydroxyacetone phosphate; Glycerol 3-phosphate; Hydrogen Ion; LPA(15:0/0:0); NAD; NADH; Nervonoyl-CoA; PA(15:0/18:3(6Z,9Z,12Z)); Pentadecanoyl-CoA; Phosphate; TG(15:0/18:3(6Z,9Z,12Z)/24:1(15Z)); Water; gamma-Linolenoyl-CoA

## Summary
A triglyceride (TG, triacylglycerol, TAG, or triacylglyceride) is an ester derived from glycerol and three fatty acids. Triglycerides are the main constituents of body fat in humans and other animals, as well as vegetable fat. They are also present in the blood to enable the bidirectional transference of adipose fat and blood glucose from the liver, and are a major component of human skin oils (Wikipedia). De novo biosynthesis of triglycerides is also known as the phosphatidic acid pathway, and it is mainly associated with the liver and adipose tissue. All membrane-localized enzymes are coloured dark green in the image. First, dihydroxyacetone phosphate (or glycerone phosphate) from glycolysis is used by the cytosolic enzyme glycerol-3-phosphate dehydrogenase [NAD(+)] to synthesize sn-glycerol 3-phosphate. Second, the mitochondrial outer membrane enzyme glycerol-3-phosphate acyltransferase esterifies an acyl-group to the sn-1 position of sn-glycerol 3-phosphate to form 1-acyl-sn-glycerol 3-phosphate (lysophosphatidic acid or LPA). The next three steps are localized to the endoplasmic reticulum membrane. The enzyme 1-acyl-sn-glycerol-3-phosphate acyltransferase converts LPA into phosphatidic acid (1,2-diacyl-sn-glycerol 3-phosphate) by esterifying an acyl-group to the sn-2 position of the glycerol backbone. Next, magnesium-dependent phosphatidate phosphatase catalyzes the conversion of phosphatidic acid into diacylglycerol. Last, the enzyme diacylglycerol O-acyltransferase synthesizes triacylglycerol from diacylglycerol and a fatty acyl-CoA.